One subsystem of 219334.4 (emmamglass/ProbioticsAndWomensHealth), a genome-scale metabolic model of Lacticaseibacillus casei DSM 20011 = JCM 1134 = ATCC 393: 5 reactions and 5 genes.
The model file names no subsystems; reactions are grouped by the subsystem or pathway that their identifiers have in BiGG, VMH, KEGG or MetaCyc, so a group may be only a fragment of its pathway.
Identifiers like mvn:Mevan_1152 are KEGG genes, often of other species, which seem to stand in for this genome's matching genes.

1. Reduced Ferredoxin:Acetylene Oxidoreductase (Atp-Hydrolysing), EC 1.18.6.1
   Ethyne + H2O + ATP + H+ + Reducedferredoxin <-> Ethylene + ADP + Phosphate + Oxidizedferredoxin  (cytosol)
   Genes: mvn:Mevan_1152

2. rxn03790, EC 1.97.1.8
   PCE + H+ <-> TCE + Cl-  (cytosol)
   Genes: smul:SMUL_1531

3. rxn03792, EC 1.97.1.8
   TCE + H+ <-> cis-1,2-Dichloroethene + Cl-  (cytosol)
   Genes: smul:SMUL_1531

4. rxn03791, EC 1.97.1.8
   H+ + TCE <-> trans-1,2-Dichloroethene + Cl-  (cytosol)
   Genes: smul:SMUL_1531

5. cis-3-Chloro-2-propene-1-ol:NAD+ oxidoreductase, EC 1.1.1.1
   cis-3-Chloro-2-propene-1-ol + NAD <-> cis-3-Chloroallyl aldehyde + NADH + H+  (cytosol)
   Genes: lros:LROSL1_0248 or reh:H16_B1699 or lrl:LC705_00751

Genes: mvn:Mevan_1152, smul:SMUL_1531, lros:LROSL1_0248, reh:H16_B1699, lrl:LC705_00751

Subsystem: Chloroalkane and chloroalkene degradation